Lactobacillus delbrueckii subsp. delbrueckii strain TUA4408L (Tjmoutinho/Lactobacillus), a genome-scale metabolic model of Lactobacillus delbrueckii subsp. delbrueckii: subsystems with one or two reactions
The model file names no subsystems; reactions are grouped by the subsystem or pathway that their identifiers have in BiGG, VMH, KEGG or MetaCyc, so a group may be only a fragment of its pathway.

Limonene and pinene degradation
- H2O + NAD + trans-2-Methyl-5-isopropylhexa-2,5-dienal <-> NADH + 2 H+ + trans-2-Methyl-5-isopropylhexa-2,5-dienoic acid in the cytosol. trans-2-Methyl-5-isopropylhexa-2,5-dienal dehydrogenase (EC 1.2.1.-), encoded by 83684_._7_._peg_._253.
- H2O + NAD + cis-2-Methyl-5-isopropylhexa-2,5-dienal <-> NADH + 2 H+ + cis-2-Methyl-5-isopropylhexa-2,5-dienoic acid in the cytosol. cis-2-Methyl-5-isopropylhexa-2,5-dienal dehydrogenase (EC 1.2.1.-), encoded by 83684_._7_._peg_._253.

S-adenosyl-L-methionine cycle I
- S-Ribosylhomocysteine -> Homocysteine + 4-5-dihydroxy-2-3-pentanedione in the cytosol. S-ribosylhomocysteine lyase (EC 4.4.1.21), encoded by 83684_._7_._peg_._1170.

Methane metabolism
- ATP + D-fructose-6-phosphate <-> ADP + H+ + D-fructose-1,6-bisphosphate in the cytosol. ATP:D-fructose-6-phosphate 1-phosphotransferase (EC 2.7.1.11), encoded by (83684_._7_._peg_._1844 or 83684_._7_._peg_._662) or (83684_._7_._peg_._1048 or 83684_._7_._peg_._1049).
- D-fructose-1,6-bisphosphate <-> Glycerone-phosphate + Glyceraldehyde3-phosphate in the cytosol. D-fructose-1,6-bisphosphate D-glyceraldehyde-3-phosphate-lyase (glycerone-phosphate-forming) (EC 4.1.2.13), encoded by 83684_._7_._peg_._451.

homospermidine biosynthesis
- Putrescine + Spermidine <-> 1,3-Propanediamine + Homospermidine in the cytosol. Spermidine:putrescine 4-aminobutyltransferase (propane-1,3-diamine-forming) (EC 2.5.1.44, 2.5.1.45), encoded by 83684_._7_._peg_._323.

(aminomethyl)phosphonate degradation
- H2O + PPi -> 2 Phosphate + H+ in the cytosol. diphosphate phosphohydrolase (EC 3.6.1.1), encoded by 83684_._7_._peg_._1948.

Tropane, piperidine and pyridine alkaloid biosynthesis
- 2 Putrescine <-> NH3 + Homospermidine in the cytosol. Putrescine:putrescine 4-aminobutyltransferase (ammonia-forming) (EC 2.5.1.44), encoded by 83684_._7_._peg_._323.

beta-Alanine metabolism
- H2O + N-Acetyl-beta-alanine <-> Acetate + beta-Alanine in the cytosol. N-Acetyl-beta-alanine amidohydrolase (EC 3.5.1.21), encoded by 83684_._7_._peg_._1271.
- beta-Alanyl-CoA <-> NH3 + Acrylyl-CoA in the cytosol. beta-alanyl-CoA ammonia-lyase (acryloyl-CoA-forming) (EC 4.3.1.6), encoded by 83684_._7_._peg_._1873.

Phosphonate and phosphinate metabolism
- CTP + Ciliatine <-> PPi + H+ + CMPciliatine in the cytosol. CTP:ethanolamine-phosphate cytidylyltransferase (EC 2.7.7.14), encoded by 83684_._7_._peg_._389.

Ascorbate and aldarate metabolism
- D-Mucic acid -> H2O + 5-Dehydro-4-deoxy-D-glucarate in the cytosol. galactarate hydro-lyase (5-dehydro-4-deoxy-D-glucarate-forming) (EC 4.2.1.42), encoded by 83684_._7_._peg_._818.
- Phosphate + H+ + GDP-L-galactose <-> GDP + L-Galactose 1-phosphate in the cytosol. rxn07493 (EC 2.7.7.-, 2.7.7.69), encoded by 83684_._7_._peg_._198.

Taurine and hypotaurine metabolism
- ATP + Acetate <-> ADP + Acetylphosphate in the cytosol. ATP:acetate phosphotransferase (EC 2.7.2.1, 2.7.2.15), encoded by 83684_._7_._peg_._1702.
- Phosphate + Acetyl-CoA <-> CoA + Acetylphosphate in the cytosol. acetyl-CoA:phosphate acetyltransferase (EC 2.3.1.8), encoded by 83684_._7_._peg_._1665.

pyruvate fermentation to opines
- H2O + NAD + beta-Alanopine <-> NADH + Pyruvate + H+ + beta-Alanine in the cytosol. N-(D-1-carboxyethyl)-beta-alanine:NAD+ oxidoreductase (beta-alanine-forming) (EC 1.5.1.26), encoded by 83684_._7_._peg_._1807.

Phenylalanine metabolism
- NAD + CoA + Acetaldehyde <-> NADH + Acetyl-CoA + H+ in the cytosol. acetaldehyde:NAD+ oxidoreductase (CoA-acetylating) (EC 1.2.1.10), encoded by 83684_._7_._peg_._1917 or 83684_._7_._peg_._595.
- L-Phenylalanine + H+ -> CO2 + Phenethylamine in the cytosol. L-phenylalanine carboxy-lyase (phenylethylamine-forming) (EC 4.1.1.28, 4.1.1.53), encoded by 83684_._7_._peg_._1533.

Fatty Acid Degradation
- 2 Acetyl-CoA <-> CoA + Acetoacetyl-CoA in the cytosol. Acetyl-CoA:acetyl-CoA C-acetyltransferase (EC 2.3.1.9), encoded by 83684_._7_._peg_._1888 or 83684_._7_._peg_._1888.
- NAD + 1-Alcohol <-> NADH + H+ + RCHO in the cytosol. primary_alcohol:NAD+ oxidoreductase (EC 1.1.1.1, 1.1.1.71), encoded by 83684_._7_._peg_._1917 or 83684_._7_._peg_._2017 or 83684_._7_._peg_._595.

poly(ribitol phosphate) wall teichoic acid biosynthesis I (B. subtilis)
- UDP-N-acetyl-D-mannosamine + Undecaprenyl diphospho N-acetyl-glucosamine <-> UDP + N-Acetyl-beta-D-mannosaminyl-1,4-N-acetyl-D- glucosaminyldiphosphoundecaprenol in the cytosol. UDP-N-acetyl-D-mannosamine:N-acetyl-beta-D-glucosaminyldiphosphoundecaprenol beta-1,4-N-acetylmannosaminyltransferase (EC 2.4.1.187), encoded by 83684_._7_._peg_._1488.

Steroid biosynthesis
- S-Adenosyl-L-methionine + Cycloartenol <-> S-Adenosyl-homocysteine + H+ + 24-Methylenecycloartanol in the cytosol. rxn07312 (EC 2.1.1.41), encoded by 83684_._7_._peg_._1806.
- S-Adenosyl-L-methionine + Zymosterol <-> S-Adenosyl-homocysteine + H+ + Fecosterol in the cytosol. S-Adenosyl-L-methionine:zymosterol C-methyltransferase (EC 2.1.1.41), encoded by 83684_._7_._peg_._1806.

Sphingolipid metabolism
- H2O + Sphingomyelin <-> H+ + Ceramide + Phosphocholine in the cytosol. Sphingomyelin cholinephosphohydrolase (EC 3.1.4.12), encoded by 83684_._7_._peg_._1835.

fructan biosynthesis
- 2 Sucrose <-> D-Glucose + 1F-beta-D-Fructosylsucrose in the cytosol. sucrose:sucrose 1'-beta-D-fructosyltransferase (EC 2.4.1.99), encoded by 83684_._7_._peg_._1366.

glycerol degradation I
- Glycerol [cytosol] <-> Glycerol [extracellular]. glycerol transport in/out via diffusion reversible, encoded by 83684_._7_._peg_._1129 or 83684_._7_._peg_._820.

citrate lyase activation
- ATP + Dephospho-CoA <-> Adenine + 2'-(5''-triphosphoribosyl)-3'-dephospho-CoA in the cytosol. ATP:3'-dephospho-CoA 5-triphosphoribosyltransferase (EC 2.4.2.52, 2.7.8.25), encoded by 83684_._7_._peg_._1718.

Inositol phosphate metabolism
- ATP + Inositol 1,3,4,6-tetrakisphosphate <-> ADP + Inositol 1,3,4,5,6-pentakisphosphate in the cytosol. ATP:1D-myo-inositol-1,3,4,6-tetrakisphosphate 5-phosphotransferase (EC 2.7.1.140), encoded by 83684_._7_._peg_._637.

Clavulanic acid biosynthesis
- L-Arginine + Glyceraldehyde3-phosphate <-> Phosphate + H+ + L-N2-(2-Carboxyethyl)arginine in the cytosol. rxn03762 (EC 2.5.1.66), encoded by 83684_._7_._peg_._1398.

Carbon fixation in photosynthetic organisms
- Sedoheptulose 1,7-bisphosphate <-> Glycerone-phosphate + D-Erythrose4-phosphate in the cytosol. Sedoheptulose 1,7-bisphosphate D-glyceraldehyde-3-phosphate-lyase (EC 4.1.2.-, 4.1.2.13), encoded by 83684_._7_._peg_._451.
- Phosphate + D-fructose-6-phosphate -> H2O + Acetylphosphate + D-Erythrose4-phosphate in the cytosol. D-fructose-6-phosphate D-erythrose-4-phosphate-lyase (adding phosphate; acetyl-phosphate-forming) (EC 4.1.2.22), encoded by 83684_._7_._peg_._1567 or 83684_._7_._peg_._1568.

Synthesis and degradation of ketone bodies
- H2O + Acetyl-CoA + Acetoacetyl-CoA -> CoA + H+ + HMG-CoA in the cytosol. acetyl-CoA:acetoacetyl-CoA C-acetyltransferase (thioester-hydrolysing, carboxymethyl-forming) (EC 2.3.3.10, 4.1.3.5), encoded by 83684_._7_._peg_._1890.

Ether lipid metabolism
- CMP + 2 H+ + Plasmenylethanolamine <-> CDPethanolamine + 1-Alkenyl-2-acylglycerol in the cytosol. rxn07261 (EC 2.7.8.1), encoded by 83684_._7_._peg_._1756.
- CDPethanolamine + 1-Alkyl-2-acylglycerol <-> CMP + 2 H+ + 1-Alkyl-2-acylglycerophosphoethanolamine in the cytosol. CDPethanolamine:1-alkyl-2-acylglycerol ethanolaminephosphotransferase (EC 2.7.8.1), encoded by 83684_._7_._peg_._1756.

succinoglycan biosynthesis
- UDP-galactose + Undecaprenylphosphate <-> UMP + alpha-D-Galactosyl-diphosphoundecaprenol in the cytosol. UDP galactose:undecaprenyl-phosphate galactose phosphotransferase (EC 2.7.8.6), encoded by 83684_._7_._peg_._789 or 83684_._7_._peg_._868.

Polycyclic aromatic hydrocarbon degradation
- H2O + NAD + 1-Hydroxy-2-naphthaldehyde <-> NADH + 2 H+ + 1-Hydroxy-2-naphthoate in the cytosol. rxn03921 (EC 1.2.1.-), encoded by 83684_._7_._peg_._253.
- H2O + NAD + o-Formylbenzoic acid <-> NADH + 2 H+ + Phthalate in the cytosol. 2-formylbenzoate:NAD+ oxidoreductase (EC 1.2.1.78), encoded by 83684_._7_._peg_._253.

Lysine degradation
- 2-Oxo-6-aminocaproate -> H2O + H+ + delta1-Piperideine-2-carboxylate in the cytosol. 6-Amino-2-oxohexanoate cyclation, no gene assigned.
- H2O + NADP + Lysopine <-> NADPH + Pyruvate + L-Lysine + H+ in the cytosol. N2-(D-1-carboxylethyl)-L-lysine:NADP+ oxidoreductase (L-lysine-forming) (EC 1.5.1.16), encoded by 83684_._7_._peg_._1839.

Butanoate metabolism
- ACTN <-> (S)-Acetoin in the cytosol. (R)-Acetoin racemase (EC 5.1.2.4), encoded by 83684_._7_._peg_._1563.

rubber biosynthesis
- Isopentenyldiphosphate + Farnesyldiphosphate -> PPi + H+ + trans,trans,cis-Geranylgeranyl diphosphate in the cytosol. Farnesyl diphosphate:Isopentenyl diphosphate farnesyl cistransferase (EC 2.5.1.-), encoded by 83684_._7_._peg_._246.

Nitrogen metabolism
- H2O + NADP + Nitrite <-> NADPH + H+ + Nitrate in the cytosol. nitrite:NADP+ oxidoreductase (EC 1.7.1.2, 1.7.1.3), encoded by 83684_._7_._peg_._1337.

sophoraflavanone G biosynthesis
- DMAPP + Leachianone G <-> PPi + H+ + Sophoraflavanone G in the cytosol. dimethylallyl-diphosphate:leachianone-G 2''-dimethylallyltransferase (EC 2.5.1.71), encoded by 83684_._7_._peg_._367.

heterolactic fermentation
- NAD + 6-Phospho-D-gluconate <-> NADH + CO2 + D-Ribulose5-phosphate in the cytosol. rxn11040 (EC 1.1.1.343, 1.1.1.44), encoded by 83684_._7_._peg_._1065.

ATP biosynthesis
- ADP [cytosol] + Phosphate [cytosol] + 4 H+ [extracellular] <-> H2O [cytosol] + ATP [cytosol] + 3 H+ [cytosol]. F(1)-ATPase (EC 3.6.3.14, 7.1.2.2), encoded by 83684_._7_._peg_._1722 and 83684_._7_._peg_._1723 and 83684_._7_._peg_._1724 and 83684_._7_._peg_._1725 and 83684_._7_._peg_._1726.

D-Alanine metabolism
- L-Alanine <-> D-Alanine in the cytosol. alanine racemase (EC 5.1.1.1), encoded by 83684_._7_._peg_._1403 or 83684_._7_._peg_._906.
- ATP + 2 D-Alanine -> ADP + Phosphate + H+ + Ala-Ala in the cytosol. D-AlanineD-Alanine ligase (ADP-forming) (EC 6.3.2.4), no gene assigned.

Citrate cycle (TCA cycle)
- L-Malate <-> H2O + Fumarate in the cytosol. (S)-malate hydro-lyase (fumarate-forming) (EC 4.2.1.2), encoded by 83684_._7_._peg_._956.

Lipopolysaccharide biosynthesis
- CTP + KDO -> PPi + H+ + CMP-KDO in the cytosol. CTP:3-deoxy-D-manno-octulosonate cytidylyltransferase (EC 2.7.7.38), encoded by 83684_._7_._peg_._245.

superpathway of methylglyoxal degradation
- D-Lactate + Ubiquinone-8 -> Pyruvate + Ubiquinol-8 in the cytosol. D-lactate dehydrogenase (EC 1.1.-.-, 1.1.2.4, 1.1.5.-), encoded by 83684_._7_._peg_._1166 or 83684_._7_._peg_._1805 or 83684_._7_._peg_._1962 or 83684_._7_._peg_._879.

dibenzothiophene desulfurization
- H2O + 2'-Hydroxybiphenyl-2-sulfinate <-> Sulfite + 2-Biphenylol in the cytosol. 2'-hydroxybiphenyl-2-sulfinate sulfohydrolase (EC 3.13.1.3), encoded by 83684_._7_._peg_._1262.

Carotenoid biosynthesis
- Violaxanthin <-> Neoxanthin in the cytosol. violaxanthin-neoxanthin isomerase (epoxide-opening) (EC 5.3.99.9), encoded by 83684_._7_._peg_._1311 or 83684_._7_._peg_._618 or 83684_._7_._peg_._762.
- 9'-cis-Neoxanthin <-> 9-cis-Violaxanthin in the cytosol. violaxanthin-neoxanthin isomerase (epoxide-opening) (EC 5.3.99.9), encoded by 83684_._7_._peg_._1311 or 83684_._7_._peg_._618 or 83684_._7_._peg_._762.

Cyanoamino acid metabolism
- (Z)-Phenylacetaldehyde oxime <-> H2O + Benzyl cyanide in the cytosol. (Z)-phenylacetaldehyde-oxime hydro-lyase (EC 4.99.1.7), encoded by 83684_._7_._peg_._1403.

Metabolism of xenobiotics by cytochrome P450
- NADH + H+ + Chloral hydrate <-> H2O + NAD + Trichloroethanol in the cytosol. Trichloroethanol:NAD+ oxidoreductase (EC 1.1.1.1), encoded by 83684_._7_._peg_._1917 or 83684_._7_._peg_._2017 or 83684_._7_._peg_._595.

Glycerolipid metabolism
- ATP + Glycerol <-> ADP + H+ + Glycerol-3-phosphate in the cytosol. ATP:glycerol 3-phosphotransferase (EC 2.7.1.30), encoded by 83684_._7_._peg_._965.
- NAD + Glycerol <-> NADH + H+ + D-Glyceraldehyde in the cytosol. Glycerol:NAD+ oxidoreductase (EC 1.1.1.-, 1.1.1.1, 1.1.1.21), encoded by 83684_._7_._peg_._1917 or 83684_._7_._peg_._2017 or 83684_._7_._peg_._595.

Glycosphingolipid biosynthesis - ganglio series
- CMP-N-acetylneuraminate + GM3 <-> CMP + H+ + GD3 in the cytosol. CMP-N-acetylneuraminate:alpha-N-acetylneuraminyl-2,3-beta-D-galactoside alpha-2,8-N-acetylneuraminyltransferase (EC 2.4.99.8), encoded by 83684_._7_._peg_._311.

L-methionine salvage from L-homocysteine
- Homocysteine + S-Methyl-L-methionine <-> 2 L-Methionine + H+ in the cytosol. S-methylmethionine homocysteine transmethylase (EC 2.1.1.10), encoded by 83684_._7_._peg_._1359.

vicianin bioactivation
- Mandelonitrile + Vicianose <-> H2O + (R)-Vicianin in the cytosol. rxn02604 (EC 3.2.1.119), encoded by 83684_._7_._peg_._705.

L-lysine biosynthesis V
- NADPH + H+ + N2-Acetyl-L-aminoadipyl-delta-phosphate -> NADP + Phosphate + N2-Acetyl-L-aminoadipate semialdehyde in the cytosol. rxn04658 (EC 1.2.1.-), encoded by 83684_._7_._peg_._253.

Drug metabolism - other enzymes
- PRPP + 5-FU <-> PPi + 5-Fluorouridine monophosphate in the cytosol. 5-fluorouridine monophosphate:diphosphate phospho-alpha-D-ribosyl-transferase (EC 2.4.2.10), encoded by 83684_._7_._peg_._334.
- H2O + H+ + 5'-Deoxy-5-fluorocytidine <-> NH3 + Doxifluridine in the cytosol. 5'-deoxy-5-fluorocytidine aminohydrolase (EC 3.5.4.5), encoded by 83684_._7_._peg_._315.

C5-Branched dibasic acid metabolism
- CO2 + 2-Oxobutyrate <-> H+ + Methyloxaloacetate in the cytosol. methyloxaloacetate carboxy-lyase (2-oxobutanoate-forming) (EC 4.1.1.3), encoded by 83684_._7_._peg_._1951.

sedoheptulose bisphosphate bypass
- ATP + Sedoheptulose7-phosphate <-> ADP + H+ + Sedoheptulose 1,7-bisphosphate in the cytosol. ATP:Sedoheptulose 7-phosphate 1-phosphotransferase (EC 2.7.1.11), encoded by (83684_._7_._peg_._1844 or 83684_._7_._peg_._662) or (83684_._7_._peg_._1048 or 83684_._7_._peg_._1049).

pentose phosphate pathway (oxidative branch) I
- NADP + D-glucose-6-phosphate <-> NADPH + H+ + 6-phospho-D-glucono-1-5-lactone in the cytosol. D-glucose-6-phosphate:NADP+ 1-oxidoreductase (EC 1.1.1.363, 1.1.1.49), encoded by 83684_._7_._peg_._495.

2'-deoxymugineic acid phytosiderophore biosynthesis
- 3 S-Adenosyl-L-methionine <-> 4 H+ + 3 5-Methylthioadenosine + Nicotianamine in the cytosol. S-adenosyl-L-methionine:S-adenosyl-L-methionine 3-amino-3-carboxypropyltransferase (EC 2.5.1.43), encoded by 83684_._7_._peg_._356.

superpathway of chorismate metabolism
- 1-4-Dihydroxy-2-naphthoate + Farnesylfarnesylgeraniol -> CO2 + PPi + 2-Demethylmenaquinol 8 in the cytosol. 1,4-dihydroxy-2-naphthoate octaprenyltransferase (EC 2.5.1.74), no gene assigned.

L-leucine degradation I
- NAD + CoA + 4MOP -> NADH + CO2 + Isovaleryl-CoA in the cytosol. 4-methyl-2-oxopentanoate:NAD+ oxidoreductase (CoA-mehtylpropanoylating) (EC 1.2.1.25), no gene assigned.

L-isoleucine degradation I
- NAD + CoA + 3MOP -> NADH + CO2 + 2-Methylbutyryl-CoA in the cytosol. (S)-3-methyl-2-oxopentanoate:NAD+ 2-oxidoreductase (CoA-methylbutanoylating) (EC 1.2.1.-, 1.2.1.25), no gene assigned.

glycine betaine biosynthesis IV (from glycine)
- S-Adenosyl-homocysteine + H+ + BET -> S-Adenosyl-L-methionine + Dimethylglycine in the cytosol. S-adenosyl-L-methionine:N,N-dimethylglycine N-methyltransferase (EC 2.1.1.-, 2.1.1.157, 2.1.1.161), no gene assigned.
- S-Adenosyl-homocysteine + H+ + Dimethylglycine -> S-Adenosyl-L-methionine + Sarcosine in the cytosol. S-adenosyl-L-methionine:sarcosine N-methyltransferase (EC 2.1.1.-, 2.1.1.156, 2.1.1.157), no gene assigned.

enterobacterial common antigen biosynthesis
- UDP-N-acetylglucosamine + Undecaprenylphosphate -> UMP + Undecaprenyl diphospho N-acetyl-glucosamine in the cytosol. UDP-N-acetyl-D-glucosamine:undecaprenyl-phosphate N-acetyl-D-glucosamine phosphotransferase (EC 2.7.8.33), no gene assigned.